One subsystem of kl2_transposed_filled_constrained (YahyaFarooqi/AntiGEM), a genome-scale metabolic model of Bacillus subtilis subsp. subtilis str. 168: 3 reactions and 4 genes.
The model file names no subsystems; reactions are grouped by the subsystem or pathway that their identifiers have in BiGG, VMH, KEGG or MetaCyc, so a group may be only a fragment of its pathway.

1. 2-oxoisovalerate dehydrogenase (acylating; 4-methyl-2-oxopentaoate), EC 1.2.1.25
   4-Methyl-2-oxopentanoate + CoA + NAD+ -> CO2 + Isovaleryl-CoA + NADH  (cytosol)
   Genes: bkdAA and bkdAB and bkdB and lpdV

2. 2-oxoisovalerate dehydrogenase (acylating; 3-methyl-2-oxobutanoate), EC 1.2.1.25
   3-Methyl-2-oxobutanoate + CoA + NAD+ -> CO2 + Isobutyryl-CoA + NADH  (cytosol)
   Genes: bkdAA and bkdAB and bkdB and lpdV

3. 2-oxoisovalerate dehydrogenase (acylating; 3-methyl-2-oxopentanoate), EC 1.2.1.25
   (S)-3-Methyl-2-oxopentanoate + CoA + NAD+ -> 2-Methylbutanoyl-CoA + CO2 + NADH  (cytosol)
   Genes: bkdAA and bkdAB and bkdB and lpdV

Subsystem: Valine, leucine and isoleucine degradation